1,3-propanediol biosynthesis (engineered) in an organism or community that the file does not name
Subsystem of B_fragilis_NCTC9343 (cumbof/muODE), a genome-scale metabolic model of an organism or community that the file does not name. It holds 62 reactions and 9 genes.

reaction | equation | compartment | EC | gene rule | PMID
rxn00547_c0: ATP:D-fructose 6-phosphotransferase | ATP + D-Fructose → H+ + ADP + D-fructose-6-phosphate | cytosol | 2.7.1.1, 2.7.1.2 | NC_003228_3_484 | -
rxn00545_c0: ATP:D-fructose-6-phosphate 1-phosphotransferase | ATP + D-fructose-6-phosphate → H+ + ADP + D-fructose-1,6-bisphosphate | cytosol | 2.7.1.11 | NC_003228_3_165 or NC_003228_3_3477 | -
rxn00786_c0: D-fructose-1,6-bisphosphate D-glyceraldehyde-3-phosphate-lyase (glycerone-phosphate-forming) | D-fructose-1,6-bisphosphate ⇌ Glycerone-phosphate + Glyceraldehyde3-phosphate | cytosol | 4.1.2.13 | NC_003228_3_3021 or NC_003228_3_3068 | -
rxn01334_c0: Sedoheptulose 1,7-bisphosphate D-glyceraldehyde-3-phosphate-lyase | Sedoheptulose 1,7-bisphosphate ⇌ Glycerone-phosphate + D-Erythrose4-phosphate | cytosol | 4.1.2.13 | NC_003228_3_3021 or NC_003228_3_3068 | -
rxn01870_c0: D-Fructose 1-phosphate D-glyceraldehyde-3-phosphate-lyase | D-fructose-1-phosphate ⇌ Glycerone-phosphate + D-Glyceraldehyde | cytosol | 4.1.2.13 | NC_003228_3_3021 or NC_003228_3_3068 | -
rxn15116_c0: beta-D-fructose-1,6-bisphosphate D-glyceraldehyde-3-phosphate-lyase (glycerone-phosphate-forming) | 1,6-di-O-phosphonato-beta-D-fructofuranose ⇌ Glycerone-phosphate + Glyceraldehyde3-phosphate | cytosol | 4.1.2.13 | NC_003228_3_3021 or NC_003228_3_3068 | -
rxn00554_c0: CTP:D-fructose-6-phosphate 1-phosphotransferase | CTP + D-fructose-6-phosphate → H+ + CDP + D-fructose-1,6-bisphosphate | cytosol | 2.7.1.11 | NC_003228_3_165 or NC_003228_3_3477 | -
rxn00556_c0: UTP:D-fructose-6-phosphate 1-phosphotransferase | UTP + D-fructose-6-phosphate → H+ + UDP + D-fructose-1,6-bisphosphate | cytosol | 2.7.1.11 | NC_003228_3_165 or NC_003228_3_3477 | -
rxn00557_c0: ITP:D-fructose-6-phosphate 1-phosphotransferase | ITP + D-fructose-6-phosphate → H+ + IDP + D-fructose-1,6-bisphosphate | cytosol | 2.7.1.11 | NC_003228_3_165 or NC_003228_3_3477 | -
rxn00558_c0: D-glucose-6-phosphate aldose-ketose-isomerase | D-glucose-6-phosphate ⇌ D-fructose-6-phosphate | cytosol | 5.3.1.9 | NC_003228_3_3541 or NC_003228_3_78 | -
rxn02380_c0: beta-D-Glucose 6-phosphate ketol-isomerase | beta-D-Glucose 6-phosphate ⇌ D-fructose-6-phosphate | cytosol | 5.3.1.9 | NC_003228_3_3541 or NC_003228_3_78 | -
rxn00635_c0: ITP:D-fructose 6-phosphotransferase | D-Fructose + ITP → H+ + IDP + D-fructose-6-phosphate | cytosol | 2.7.1.1, 2.7.1.2 | NC_003228_3_484 | -
rxn00842_c0: dATP:D-fructose 6-phosphotransferase | D-Fructose + dATP → H+ + D-fructose-6-phosphate + dADP | cytosol | 2.7.1.1, 2.7.1.2 | NC_003228_3_484 | -
rxn00975_c0: ATP:D-mannose 6-phosphotransferase | ATP + D-Mannose → H+ + ADP + D-mannose-6-phosphate | cytosol | 2.7.1.1, 2.7.1.2 | NC_003228_3_484 | -
rxn00976_c0: ITP:D-mannose 6-phosphotransferase | ITP + D-Mannose → H+ + IDP + D-mannose-6-phosphate | cytosol | 2.7.1.1, 2.7.1.2 | NC_003228_3_484 | -
rxn00978_c0: dATP:D-mannose 6-phosphotransferase | dATP + D-Mannose → H+ + D-mannose-6-phosphate + dADP | cytosol | 2.7.1.1, 2.7.1.2 | NC_003228_3_484 | -
rxn01169_c0: ATP:beta-D-glucose 6-phosphotransferase | beta-D-Glucose + ATP → H+ + ADP + beta-D-Glucose 6-phosphate | cytosol | 2.7.1.1, 2.7.1.2 | NC_003228_3_484 | -
rxn01977_c0: alpha-D-Glucose 6-phosphate ketol-isomerase | D-glucose-6-phosphate ⇌ beta-D-Glucose 6-phosphate | cytosol | 5.3.1.9 | NC_003228_3_3541 or NC_003228_3_78 | -
rxn01343_c0: ATP:Sedoheptulose 7-phosphate 1-phosphotransferase | ATP + Sedoheptulose7-phosphate → H+ + ADP + Sedoheptulose 1,7-bisphosphate | cytosol | 2.7.1.11 | NC_003228_3_165 or NC_003228_3_3477 | -
rxn01346_c0: CTP:Sedoheptulose 7-phosphate 1-phosphotransferase | CTP + Sedoheptulose7-phosphate → H+ + CDP + Sedoheptulose 1,7-bisphosphate | cytosol | 2.7.1.11 | NC_003228_3_165 or NC_003228_3_3477 | -
rxn01347_c0: UTP:Sedoheptulose 7-phosphate 1-phosphotransferase | UTP + Sedoheptulose7-phosphate → H+ + UDP + Sedoheptulose 1,7-bisphosphate | cytosol | 2.7.1.11 | NC_003228_3_165 or NC_003228_3_3477 | -
rxn01348_c0: ITP:Sedoheptulose 7-phosphate 1-phosphotransferase | ITP + Sedoheptulose7-phosphate → H+ + IDP + Sedoheptulose 1,7-bisphosphate | cytosol | 2.7.1.11 | NC_003228_3_165 or NC_003228_3_3477 | -
rxn01439_c0: ATP:D-glucosamine 6-phosphotransferase | ATP + GLUM → H+ + ADP + D-Glucosamine phosphate | cytosol | 2.7.1.1, 2.7.1.2 | NC_003228_3_484 | -
rxn01442_c0: ITP:D-glucosamine 6-phosphotransferase | ITP + GLUM → H+ + IDP + D-Glucosamine phosphate | cytosol | 2.7.1.1, 2.7.1.2 | NC_003228_3_484 | -
rxn01443_c0: dATP:D-glucosamine 6-phosphotransferase | dATP + GLUM → H+ + D-Glucosamine phosphate + dADP | cytosol | 2.7.1.1, 2.7.1.2 | NC_003228_3_484 | -
rxn02042_c0: ATP:D-hexose 6-phosphotransferase | ATP + D-Hexose → ADP + D-Hexose 6-phosphate | cytosol | 2.7.1.1, 2.7.1.2 | NC_003228_3_484 | -
rxn02043_c0: ITP:D-hexose 6-phosphotransferase | ITP + D-Hexose → IDP + D-Hexose 6-phosphate | cytosol | 2.7.1.1, 2.7.1.2 | NC_003228_3_484 | -
rxn02044_c0: dATP:D-hexose 6-phosphotransferase | dATP + D-Hexose → dADP + D-Hexose 6-phosphate | cytosol | 2.7.1.1, 2.7.1.2 | NC_003228_3_484 | -
rxn02057_c0: ATP:D-hexose 6-phosphotransferase | ATP + Sorbitol → H+ + ADP + Sorbitol 6-phosphate | cytosol | 2.7.1.1, 2.7.1.2 | NC_003228_3_484 | -
rxn02059_c0: ITP:D-hexose 6-phosphotransferase | ITP + Sorbitol → H+ + IDP + Sorbitol 6-phosphate | cytosol | 2.7.1.1, 2.7.1.2 | NC_003228_3_484 | -
rxn02060_c0: dATP:D-hexose 6-phosphotransferase | dATP + Sorbitol → H+ + dADP + Sorbitol 6-phosphate | cytosol | 2.7.1.1, 2.7.1.2 | NC_003228_3_484 | -
rxn02314_c0: ATP:D-tagatose-6-phosphate 1-phosphotransferase | ATP + D-Tagatose 6-phosphate → H+ + ADP + D-Tagatose 1,6-biphosphate | cytosol | 2.7.1.11 | NC_003228_3_165 or NC_003228_3_3477 | -
rxn02315_c0: CTP:D-Tagatose 6-phosphate 1-phosphotransferase | CTP + D-Tagatose 6-phosphate → H+ + CDP + D-Tagatose 1,6-biphosphate | cytosol | 2.7.1.11 | NC_003228_3_165 or NC_003228_3_3477 | -
rxn02316_c0: UTP:D-Tagatose 6-phosphate 1-phosphotransferase | UTP + D-Tagatose 6-phosphate → H+ + UDP + D-Tagatose 1,6-biphosphate | cytosol | 2.7.1.11 | NC_003228_3_165 or NC_003228_3_3477 | -
rxn02317_c0: ITP:D-Tagatose 6-phosphate 1-phosphotransferase | ITP + D-Tagatose 6-phosphate → H+ + IDP + D-Tagatose 1,6-biphosphate | cytosol | 2.7.1.11 | NC_003228_3_165 or NC_003228_3_3477 | -
rxn05573_c0: D-glucose transport in via proton symport | D-Glucose [extracellular space] + H+ [extracellular space] → H+ [cytosol] + D-Glucose [cytosol] | several | - | NC_003228_3_4251 or NC_003228_3_817 | -
rxn00216_c0: ATP:D-glucose 6-phosphotransferase | ATP + D-Glucose → H+ + ADP + D-glucose-6-phosphate | cytosol | 2.7.1.1, 2.7.1.2 | NC_003228_3_484 | -
rxn00518_c0: ITP:D-glucose 6-phosphotransferase | D-Glucose + ITP → H+ + D-glucose-6-phosphate + IDP | cytosol | 2.7.1.1, 2.7.1.2 | NC_003228_3_484 | -
rxn00841_c0: dATP:D-glucose 6-phosphotransferase | D-Glucose + dATP → H+ + D-glucose-6-phosphate + dADP | cytosol | 2.7.1.1, 2.7.1.2 | NC_003228_3_484 | -
rxn15058_c0: ITP:D-glucose 6-phosphotransferase | ITP + ALPHA-D-GLUCOSE → H+ + IDP + 6-O-phosphonato-alpha-D-glucopyranose | cytosol | 2.7.1.1, 2.7.1.2 | NC_003228_3_484 | -
rxn15364_c0: alpha-D-Glucose 6-phosphate ketol-isomerase | 6-O-phosphonato-alpha-D-glucopyranose ⇌ 6-O-phosphonato-beta-D-fructofuranose | cytosol | 5.3.1.9 | NC_003228_3_3541 or NC_003228_3_78 | -
rxn15063_c0: CTP:D-fructose-6-phosphate 1-phosphotransferase | CTP + 6-O-phosphonato-beta-D-fructofuranose → H+ + CDP + 1,6-di-O-phosphonato-beta-D-fructofuranose | cytosol | 2.7.1.11 | NC_003228_3_165 or NC_003228_3_3477 | -
rxn15065_c0: UTP:D-fructose-6-phosphate 1-phosphotransferase | UTP + 6-O-phosphonato-beta-D-fructofuranose → H+ + UDP + 1,6-di-O-phosphonato-beta-D-fructofuranose | cytosol | 2.7.1.11 | NC_003228_3_165 or NC_003228_3_3477 | -
rxn15066_c0: ITP:D-fructose-6-phosphate 1-phosphotransferase | ITP + 6-O-phosphonato-beta-D-fructofuranose → H+ + IDP + 1,6-di-O-phosphonato-beta-D-fructofuranose | cytosol | 2.7.1.11 | NC_003228_3_165 or NC_003228_3_3477 | -
rxn15493_c0: ATP:D-fructose-6-phosphate 1-phosphotransferase | ATP + 6-O-phosphonato-beta-D-fructofuranose → H+ + ADP + 1,6-di-O-phosphonato-beta-D-fructofuranose | cytosol | 2.7.1.11 | NC_003228_3_165 or NC_003228_3_3477 | -
rxn15059_c0: ITP:D-glucose 6-phosphotransferase | beta-D-Glucose + ITP → H+ + IDP + beta-D-Glucose 6-phosphate | cytosol | 2.7.1.1, 2.7.1.2 | NC_003228_3_484 | -
rxn15081_c0: ATP:D-fructose 6-phosphotransferase | ATP + D-Fructose → H+ + ADP + 6-O-phosphonato-beta-D-fructofuranose | cytosol | 2.7.1.1, 2.7.1.2 | NC_003228_3_484 | -
rxn15084_c0: ITP:D-fructose 6-phosphotransferase | D-Fructose + ITP → H+ + IDP + 6-O-phosphonato-beta-D-fructofuranose | cytosol | 2.7.1.1, 2.7.1.2 | NC_003228_3_484 | -
rxn15148_c0: dATP:D-glucose 6-phosphotransferase | dATP + ALPHA-D-GLUCOSE → H+ + dADP + 6-O-phosphonato-alpha-D-glucopyranose | cytosol | 2.7.1.1, 2.7.1.2 | NC_003228_3_484 | -
rxn15149_c0: dATP:D-glucose 6-phosphotransferase | beta-D-Glucose + dATP → H+ + dADP + beta-D-Glucose 6-phosphate | cytosol | 2.7.1.1, 2.7.1.2 | NC_003228_3_484 | -
rxn15150_c0: dATP:D-fructose 6-phosphotransferase | D-Fructose + dATP → H+ + dADP + 6-O-phosphonato-beta-D-fructofuranose | cytosol | 2.7.1.1, 2.7.1.2 | NC_003228_3_484 | -
rxn15173_c0: ATP:D-mannose 6-phosphotransferase | ATP + ALPHA-D-MANNOSE → H+ + ADP + D-mannose-6-phosphate | cytosol | 2.7.1.1, 2.7.1.2 | NC_003228_3_484 | -
rxn15174_c0: ATP:D-mannose 6-phosphotransferase | ATP + beta-D-Mannose → H+ + ADP + D-mannose-6-phosphate | cytosol | 2.7.1.1, 2.7.1.2 | NC_003228_3_484 | -
rxn15175_c0: ITP:D-mannose 6-phosphotransferase | ITP + ALPHA-D-MANNOSE → H+ + IDP + D-mannose-6-phosphate | cytosol | 2.7.1.1, 2.7.1.2 | NC_003228_3_484 | -
rxn15176_c0: ITP:D-mannose 6-phosphotransferase | ITP + beta-D-Mannose → H+ + IDP + D-mannose-6-phosphate | cytosol | 2.7.1.1, 2.7.1.2 | NC_003228_3_484 | -
rxn15180_c0: dATP:D-mannose 6-phosphotransferase | dATP + ALPHA-D-MANNOSE → H+ + D-mannose-6-phosphate + dADP | cytosol | 2.7.1.1, 2.7.1.2 | NC_003228_3_484 | -
rxn15181_c0: dATP:D-mannose 6-phosphotransferase | dATP + beta-D-Mannose → H+ + D-mannose-6-phosphate + dADP | cytosol | 2.7.1.1, 2.7.1.2 | NC_003228_3_484 | -
rxn15249_c0: ATP:alpha-D-glucose 6-phosphotransferase | ATP + ALPHA-D-GLUCOSE → H+ + ADP + 6-O-phosphonato-alpha-D-glucopyranose | cytosol | 2.7.1.1, 2.7.1.2 | NC_003228_3_484 | -
rxn15284_c0: ATP:D-glucosamine 6-phosphotransferase | ATP + beta-D-Glucosamine → H+ + ADP + D-Glucosamine phosphate | cytosol | 2.7.1.1, 2.7.1.2 | NC_003228_3_484 | -
rxn15287_c0: ITP:D-glucosamine 6-phosphotransferase | ITP + beta-D-Glucosamine → H+ + IDP + D-Glucosamine phosphate | cytosol | 2.7.1.1, 2.7.1.2 | NC_003228_3_484 | -
rxn15288_c0: dATP:D-glucosamine 6-phosphotransferase | dATP + beta-D-Glucosamine → H+ + D-Glucosamine phosphate + dADP | cytosol | 2.7.1.1, 2.7.1.2 | NC_003228_3_484 | -
rxn15435_c0: ATP:D-fructose 6-phosphotransferase | ATP + FRUCTOSE → H+ + ADP + 6-O-phosphonato-beta-D-fructofuranose | cytosol | 2.7.1.1, 2.7.1.2 | NC_003228_3_484 | -